Alternate Carbon Metabolism in an organism or community that the file does not name
Subsystem of SRR9206259.asm1 (Gibbons-Lab/2021_microbiome_course_data), a genome-scale metabolic model of an organism or community that the file does not name. It holds 92 reactions and 75 genes.
The model file names no subsystems; reactions are grouped by the subsystem or pathway that their identifiers have in BiGG, VMH, KEGG or MetaCyc, so a group may be only a fragment of its pathway.

reaction | equation | compartment | EC | gene rule | PMID
12PPDt: S-Propane-1,2-diol facilitated transport | (S)-Propane-1,2-diol [extracellular space] <-> (S)-Propane-1,2-diol [cytosol] | several | - | - | -
LCARS: Lacaldehyde reductase (S-propane-1,2-diol forming) | H+ + L-Lactaldehyde + NADH <-> (S)-Propane-1,2-diol + NAD+ | cytosol | 1.1.1.77 | k141_19_27 | -
PPDD: Propanediol dehydratase | (S)-Propane-1,2-diol -> H2O + Propanal | cytosol | 4.2.1.28 | - | -
ALDD3y: Aldehyde dehydrogenase (propanal, NADP) | H2O + NADP+ + Propanal -> 2 H+ + NADPH + Propionate (n-C3:0) | cytosol | - | k141_48_113 | -
ACCOAL: Acetate-CoA ligase (ADP-forming) | ATP + CoA + Propionate (n-C3:0) -> ADP + Phosphate + Propanoyl-CoA | cytosol | 6.2.1.13 | k141_0_140 | -
PPCSCT: Propanoyl-CoA: succinate CoA-transferase | Propanoyl-CoA + Succinate -> Propionate (n-C3:0) + Succinyl-CoA | cytosol | 2.8.3.1 | k141_74_154 | -
PPAKr: Propionate kinase | ADP + Propanoyl phosphate <-> ATP + Propionate (n-C3:0) | cytosol | 2.7.2.15 | k141_29_61 | -
MMM: Methylmalonyl-CoA mutase | Succinyl-CoA -> (S)-Methylmalonyl-CoA | cytosol | - | k141_48_112 | -
MMCD: Methylmalonyl-CoA decarboxylase | H+ + (S)-Methylmalonyl-CoA -> CO2 + Propanoyl-CoA | cytosol | 4.1.1.41, 4.1.1.9 | k141_51_104 | -
PTA2: Phosphate acetyltransferase | Phosphate + Propanoyl-CoA -> CoA + Propanoyl phosphate | cytosol | 2.3.1.222, 2.3.1.8 | k141_48_40 | -
MME: Methylmalonyl-CoA epimerase | (R)-Methylmalonyl-CoA <-> (S)-Methylmalonyl-CoA | cytosol | 5.1.99.1 | k141_51_105 | -
MMM2: Methylmalonyl-CoA mutase | Succinyl-CoA -> (R)-Methylmalonyl-CoA | cytosol | 5.4.99.2 | k141_48_112 or (k141_48_111 and k141_48_112) | -
OCOAT2r: 3-oxoacid CoA-transferase (Succinyl-CoA: 3-methylbutanoate) | 3-Methylbutanoic acid + Succinyl-CoA <-> Isovaleryl-CoA + Succinate | cytosol | - | k141_39_4 or k141_74_154 | -
13PPDH2: 1,3-propanediol dehydrogenase | 3-Hydroxypropanal + H+ + NADPH <-> 1,3-Propanediol + NADP+ | cytosol | - | k141_48_113 | -
AAMYL: Alpha-amylase | 1,4-alpha-D-glucan -> Maltohexaose | cytosol | - | k141_77_110 | -
AMALT4: Amylomaltase (maltohexaose) | Maltose + Maltohexaose -> D-Glucose + Maltoheptaose | cytosol | 2.4.1.25 | k141_22_16 | -
MLTG5: Maltodextrin glucosidase (maltoheptaose) | H2O + Maltoheptaose -> D-Glucose + Maltohexaose | cytosol | 3.2.1.20 | k141_22_26 | -
MLTG4: Maltodextrin glucosidase (maltohexaose) | H2O + Maltohexaose -> D-Glucose + Maltopentaose | cytosol | 3.2.1.20 | k141_22_26 | -
AMALT3: Amylomaltase (maltopentaose) | Maltose + Maltopentaose -> D-Glucose + Maltohexaose | cytosol | 2.4.1.25 | k141_22_16 | -
MLTG3: Maltodextrin glucosidase (maltopentaose) | H2O + Maltopentaose -> D-Glucose + Maltotetraose | cytosol | 3.2.1.20, 3.2.1.74 | k141_22_26 | -
AMALT2: Amylomaltase (maltotetraose) | Maltose + Maltotetraose -> D-Glucose + Maltopentaose | cytosol | 2.4.1.25 | k141_22_16 | -
MLTG2: Maltodextrin glucosidase (maltotetraose) | H2O + Maltotetraose -> D-Glucose + Maltotriose | cytosol | - | k141_22_26 | -
AMALT1: Amylomaltase (maltotriose) | Maltose + Maltotriose -> D-Glucose + Maltotetraose | cytosol | 2.4.1.25 | k141_22_16 | -
MLTG1: Maltodextrin glucosidase (maltotriose) | H2O + Maltotriose -> D-Glucose + Maltose | cytosol | 3.2.1.20 | k141_22_26 or k141_40_53 | -
MTI: Maltose trehalose isomerase | Trehalose <-> Maltose | cytosol | 5.4.99.16 | k141_22_24 | -
ACM6PH: N-acetylmuramate 6-phosphate hydrolase | N-acetylmuramate 6-phosphate + H2O -> N-Acetyl-D-glucosamine 6-phosphate + D-Lactate | cytosol | 4.2.1.126 | k141_48_107 | -
AMANAPEr: N-acetylmannosamine 6-phosphate epimerase | N-Acetyl-D-mannosamine 6-phosphate <-> N-Acetyl-D-glucosamine 6-phosphate | cytosol | 5.1.3.9 | - | -
ALCD1: Alcohol dehydrogenase (methanol) | Methanol + NAD+ <-> Formaldehyde + H+ + NADH | cytosol | 1.1.1.244 | k141_19_27 or k141_50_23 | -
ALCD19: Alcohol dehydrogenase (glycerol) | D-Glyceraldehyde + H+ + NADH <-> Glycerol + NAD+ | cytosol | 1.1.1.21, 1.1.1.72 | k141_0_54 or k141_19_27 | -
GLYK: Glycerol kinase | ATP + Glycerol -> ADP + Glycerol 3-phosphate + H+ | cytosol | 2.7.1.30 | k141_59_76 | -
G3PD2: Glycerol-3-phosphate dehydrogenase (NADP) | Glycerol 3-phosphate + NADP+ <-> Dihydroxyacetone phosphate + H+ + NADPH | cytosol | 1.1.1.94 | k141_0_187 | -
ALKP: Alkaline phosphatase | Dihydroxyacetone phosphate + H2O -> Dihydroxyacetone + Phosphate | cytosol | 3.1.3.1, 3.1.3.2 | k141_27_4 or k141_51_20 or k141_5_8 | -
DHAPT: Dihydroxyacetone phosphotransferase | Dihydroxyacetone + Phosphoenolpyruvate -> Dihydroxyacetone phosphate + Pyruvate | cytosol | 2.7.1.121 | k141_36_50 or (k141_36_49 and k141_36_50) | -
RMPA: Rhamnulose-1-phosphate aldolase | L-Rhamnulose 1-phosphate <-> Dihydroxyacetone phosphate + L-Lactaldehyde | cytosol | 4.1.2.19 | k141_19_25 or k141_19_29 | -
TGBPA: Tagatose-bisphosphate aldolase | D-Tagatose 1,6-biphosphate <-> Dihydroxyacetone phosphate + Glyceraldehyde 3-phosphate | cytosol | 4.1.2.40 | k141_64_293 | -
ALCD4: Alcohol dehydrogenase (butanol) | Butanol + NAD+ <-> Butanal + H+ + NADH | cytosol | 1.1.1.- | k141_19_27 | -
ALDD4: Aldehyde dehydrogenase (butanal, NAD) | Butanal + H2O + NAD+ -> Butyrate (n-C4:0) + 2 H+ + NADH | cytosol | - | - | -
AMANK: N-acetyl-D-mannosamine kinase | N-Acetyl-D-mannosamine + ATP -> N-Acetyl-D-mannosamine 6-phosphate + ADP + H+ | cytosol | 2.7.1.60 | k141_64_203 | -
ARAI: L-arabinose isomerase | L-Arabinose <-> L-Ribulose | cytosol | 5.3.1.4, 5.3.1.5 | - | -
RBK_L1: L-ribulokinase (L-ribulose) | ATP + L-Ribulose -> ADP + H+ + L-Ribulose 5-phosphate | cytosol | 2.7.1.16 | k141_59_147 | -
RBP4E: L-ribulose-phosphate 4-epimerase | L-Ribulose 5-phosphate <-> D-Xylulose 5-phosphate | cytosol | 5.1.3.4 | k141_48_17 | -
BGLA1: 6-phospho-beta-glucosidase | 6-Phospho-beta-D-glucosyl-(1,4)-D-glucose + H2O -> D-Glucose 6-phosphate + D-Glucose | cytosol | - | - | -
PGMT: Phosphoglucomutase | D-Glucose 1-phosphate <-> D-Glucose 6-phosphate | cytosol | 5.4.2.2, 5.4.2.5, 5.4.2.8 | k141_51_20 or k141_51_61 or k141_59_187 or k141_59_22 | -
CDGUNPD: 3,5-cyclic-nucleotide phosphodiesterase | Cyclic diguanosine monophosphate + H2O -> 5-Phosphoguanylyl(3->5)guanosine + H+ | cytosol | - | k141_64_194 or k141_64_202 or k141_64_54 or k141_64_67 | -
DTARTD: D(-)-tartrate dehydratase | D-tartrate -> H2O + Oxaloacetate | cytosol | 4.2.1.81 | k141_64_294 | -
F1PP: D-fructose 1-phosphate phosphatase | D-Fructose 1-phosphate + H2O -> D-Fructose + Phosphate | cytosol | - | k141_51_20 | -
HEX7: Hexokinase (D-fructose:ATP) | ATP + D-Fructose -> ADP + D-Fructose 6-phosphate + H+ | cytosol | 2.7.1.1, 2.7.1.4 | k141_0_86 or k141_64_118 or k141_64_203 or k141_64_227 | -
F6PP: D-fructose 6-phosphate phosphatase | D-Fructose 6-phosphate + H2O -> D-Fructose + Phosphate | cytosol | - | k141_51_20 | -
M1PD: Mannitol-1-phosphate 5-dehydrogenase | D-Mannitol 1-phosphate + NAD+ <-> D-Fructose 6-phosphate + H+ + NADH | cytosol | 1.1.1.17 | k141_59_15 | -
MAN6PI: Mannose-6-phosphate isomerase | D-Mannose 6-phosphate <-> D-Fructose 6-phosphate | cytosol | 5.3.1.8 | k141_22_12 or k141_50_53 | -
SBTPD: Sorbitol-6-phosphate dehydrogenase | NAD+ + D-Sorbitol 6-phosphate <-> D-Fructose 6-phosphate + H+ + NADH | cytosol | 1.1.1.140 | - | -
FFSD: Beta-fructofuranosidase | H2O + Sucrose 6-phosphate -> D-Fructose + D-Glucose 6-phosphate | cytosol | 3.2.1.26 | - | -
FRUK: Fructose-1-phosphate kinase | ATP + D-Fructose 1-phosphate -> ADP + D-Fructose 1,6-bisphosphate + H+ | cytosol | 2.7.1.56 | k141_64_227 | -
G6PDA: Glucosamine-6-phosphate deaminase | D-Glucosamine 6-phosphate + H2O -> D-Fructose 6-phosphate + Ammonium | cytosol | 3.5.99.6 | k141_50_56 or k141_50_57 | -
GALM2pp: Aldose-1-epimerase | Beta D-Galactose -> D-Galactose | periplasm | 5.1.3.3 | k141_39_22 | -
GALS3: A-galactosidase (melibiose) | H2O + Melibiose -> D-Galactose + D-Glucose | cytosol | 3.2.1.22 | k141_19_6 | -
GALKr: Galactokinase | ATP + D-Galactose <-> ADP + Alpha-D-Galactose 1-phosphate + H+ | cytosol | 2.7.1.6 | k141_48_6 | -
GLTPD: Galactitol-1-phosphate dehydrogenase | Galactitol 1-phosphate + NAD+ <-> H+ + NADH + D-Tagatose 6-phosphate | cytosol | 1.1.1.251 | - | -
PFK_2: Phosphofructokinase | ATP + D-Tagatose 6-phosphate -> ADP + H+ + D-Tagatose 1,6-biphosphate | cytosol | 2.7.1.11, 2.7.1.144, 2.7.1.56 | k141_0_85 or k141_54_39 | -
GLYCTO3: Glycolate oxidase | Glycolate + Menaquinone 8 -> Glyoxylate + Menaquinol 8 | cytosol | - | - | -
HPYRI: Hydroxypyruvate isomerase | Hydroxypyruvate <-> 2-Hydroxy-3-oxopropanoate | cytosol | 5.3.1.22 | - | -
TRSARr: Tartronate semialdehyde reductase | 2-Hydroxy-3-oxopropanoate + H+ + NADH <-> (R)-Glycerate + NAD+ | cytosol | 1.1.1.60 | - | -
HPYRRx: Hydroxypyruvate reductase (NADH) | H+ + Hydroxypyruvate + NADH -> (R)-Glycerate + NAD+ | cytosol | 1.1.1.26, 1.1.1.29, 1.1.1.81 | k141_0_149 or k141_51_55 or k141_59_116 or k141_64_402 | -
HPYRRy: Hydroxypyruvate reductase (NADPH) | H+ + Hydroxypyruvate + NADPH -> (R)-Glycerate + NADP+ | cytosol | 1.1.1.79, 1.1.1.81 | k141_59_116 | -
INOSTO: Myo-Inositol:oxygen oxidoreductase | Myo-Inositol + O2 <-> D-Glucuronate + H2O + H+ | cytosol | 1.13.99.1 | - | -
LACZ: B-galactosidase | H2O + Lactose -> D-Galactose + D-Glucose | cytosol | 3.2.1.108, 3.2.1.23 | k141_40_46 or k141_61_68 | -
LACZpp: B-galactosidase | H2O + Lactose -> D-Galactose + D-Glucose | periplasm | 3.2.1.108, 3.2.1.23 | k141_61_69 or k141_64_255 | -
LYXI: Lyxose isomerase | L-Lyxose -> L-Xylulose | cytosol | 5.3.1.- | k141_19_28 | -
XYLK2: L-xylulokinase | ATP + L-Xylulose -> ADP + H+ + L-Xylulose 5-phosphate | cytosol | 2.7.1.53 | k141_59_147 | -
X5PL3E: L-xylulose 5-phosphate 3-epimerase | L-Xylulose 5-phosphate -> L-Ribulose 5-phosphate | cytosol | 5.-.-.-, 5.1.3.22 | - | -
OBTFL: 2-Oxobutanoate formate lyase | 2-Oxobutanoate + CoA -> Formate + Propanoyl-CoA | cytosol | 2.3.1.54 | k141_39_17 or k141_39_18 or k141_64_236 or (k141_39_17 and k141_39_18) or (k141_39_18 and k141_64_235) or (k141_64_235 and k141_64_236) | -
PMANM: Phosphomannomutase | D-Mannose 1-phosphate <-> D-Mannose 6-phosphate | cytosol | 5.4.2.8 | k141_59_187 or k141_59_22 | -
PPDOy: Propane-1,2-diol:NADP+ 1-oxidoreductase | H+ + D-Lactaldehyde + NADPH -> (R)-Propane-1,2-diol + NADP+ | cytosol | 1.1.1 | k141_40_95 or k141_59_113 | -
PPM: Phosphopentomutase | Alpha-D-Ribose 1-phosphate <-> Alpha-D-Ribose 5-phosphate | cytosol | 5.4.2.2, 5.4.2.7 | k141_59_187 or k141_59_22 | -
PPM2: Phosphopentomutase 2 (deoxyribose) | 2-Deoxy-D-ribose 1-phosphate <-> 2-Deoxy-D-ribose 5-phosphate | cytosol | 5.4.2.7 | - | -
DRPA: Deoxyribose-phosphate aldolase | 2-Deoxy-D-ribose 5-phosphate -> Acetaldehyde + Glyceraldehyde 3-phosphate | cytosol | 4.1.2.4 | k141_64_139 | -
ALDD2y: Aldehyde dehydrogenase (acetaldehyde, NADP) | Acetaldehyde + H2O + NADP+ -> Acetate + 2 H+ + NADPH | cytosol | 1.2.1.-, 1.2.1.4, 1.2.1.5 | k141_48_113 | -
RMI: L-rhamnose isomerase | L-Rhamnose <-> L-Rhamnulose | cytosol | 5.3.1.14 | k141_19_28 | -
RMK: Rhamnulokinase | ATP + L-Rhamnulose -> ADP + H+ + L-Rhamnulose 1-phosphate | cytosol | 2.7.1.5 | k141_19_29 | -
RU5PP: Ribulose-5-Phosphate Phosphatase | H2O + D-Ribulose 5-phosphate -> Phosphate + D-Ribulose | cytosol | - | k141_51_20 | -
SUCR: Sucrose hydrolyzing enzyme | H2O + Sucrose -> D-Fructose + D-Glucose | cytosol | 2.4.1.10, 2.4.1.4, 2.4.1.9, 3.2.1.10, 3.2.1.20, 3.2.1.26, 3.2.1.48 | k141_22_25 or k141_22_26 | -
TRE6PH: Trehalose-6-phosphate hydrolase | H2O + Alpha,alpha'-Trehalose 6-phosphate -> D-Glucose 6-phosphate + D-Glucose | cytosol | 3.2.1.122, 3.2.1.93 | k141_22_24 or k141_22_26 | -
TRE6PP: Trehalose-phosphatase | H2O + Alpha,alpha'-Trehalose 6-phosphate -> Phosphate + Trehalose | cytosol | 3.1.3.12 | k141_29_61 | -
UDPG4E: UDPglucose 4-epimerase | UDPglucose <-> UDPgalactose | cytosol | 5.1.3.2 | k141_40_122 or k141_64_51 or k141_77_25 | -
UDPGPpp: UDPglucose pyrophosphohydrolase | H2O + UDPglucose -> D-Glucose 1-phosphate + 2 H+ + UMP | periplasm | 3.6.1.45, 3.6.1.8, 3.6.1.9 | - | -
VCOAD: Acyl-CoA dehydrogenase (pentanoyl-CoA) | FAD + Pentanoyl-CoA <-> FADH2 + Pent-2-enoyl-CoA | cytosol | - | k141_54_49 | -
XYLI1: Xylose isomerase | D-Xylose <-> D-Xylulose | cytosol | 5.3.1.5 | - | -
XYLK: Xylulokinase | ATP + D-Xylulose -> ADP + H+ + D-Xylulose 5-phosphate | cytosol | 2.7.1.17 | k141_59_147 | -
GNK: Gluconokinase | ATP + D-Gluconate -> 6-Phospho-D-gluconate + ADP + H+ | cytosol | 2.7.1.12 | k141_59_147 | -
GNP: Phosphogluconate phosphatase | 6-Phospho-D-gluconate + H2O -> D-Gluconate + Phosphate | cytosol | - | k141_51_20 | -
PACCOAL: Phenylacetate-CoA ligase | ATP + CoA + Phenylacetic acid -> AMP + Phenylacetyl-CoA + Diphosphate | cytosol | 6.2.1.30 | k141_40_36 | -
PACOAT: Phenylacetyl-CoA thioesterase | H2O + Phenylacetyl-CoA -> CoA + H+ + Phenylacetic acid | cytosol | - | - | -